One subsystem of The Consensus Genome-Scale Metabolic Model of Yeast (hongzhonglu/digital_cell_course), a genome-scale metabolic model of Saccharomyces cerevisiae S288C: 4 reactions and 2 genes.

reaction | equation | compartment | EC | gene rule | PMID
H+ transport, mitochondrion-mitochondrial membrane | H+ [mitochondrion] <=> H+ [mitochondrial membrane] | several | - | - | -
glycerol 3-phosphate transport, mitochondrion-mitochondrial membrane | glycerol 3-phosphate [mitochondrion] <=> glycerol 3-phosphate [mitochondrial membrane] | several | - | - | -
phosphate transport, mitochondrion-mitochondrial membrane | phosphate [mitochondrion] <=> phosphate [mitochondrial membrane] | several | - | PIC2 [YER053C] or MIR1 [YJR077C] | -
diphosphate transport, mitochondrion-mitochondrial membrane | diphosphate [mitochondrion] <=> diphosphate [mitochondrial membrane] | several | - | - | -

Subsystem: Transport [m, mm]